# Cardiolipin Biosynthesis CL(10:0/15:0/22:1(11Z)/25:0) (PW004887)

Organism: Saccharomyces cerevisiae S288C
Source: YMDB

## Proteins
Probable 1-acyl-sn-glycerol-3-phosphate acyltransferase (SLC1, YDL052C, P33333); Glycerol-3-phosphate O-acyltransferase 1 (GPT1, YBL011W, P32784); Glycerol-3-phosphate O-acyltransferase 2 (GPT2, YKR067W, P36148); Lysophospholipid acyltransferase (ALE1, YOR175C, Q08548); CDP-diacylglycerol--glycerol-3-phosphate 3-phosphatidyltransferase (PGS1, YCL004W, P25578); Phosphatidate cytidylyltransferase (CDS1, YBR029C, P38221); Cardiolipin synthase (CRD1, YDL142C, Q07560); Lipase 5 (TGL5, YOR081C, Q12043); Lipase 4 (TGL4, YKR089C, P36165); Phosphatidylglycerophosphatase GEP4, mitochondrial (GEP4, YHR100C, P38812); Taz1p (N1NWI7); Cld1p (N1P9W4); Mitochondrial distribution and morphology protein 35 (MDM35, YKL053C-A, O60200); Mitochondrial distribution and morphology protein 10 (MDM10, YAL010C, P18409); Maintenance of mitochondrial morphology protein 1 (MMM1, YLL006W, P41800); Mitochondrial distribution and morphology protein 34 (MDM34, YGL219C, P53083); Phosphatidate cytidylyltransferase, mitochondrial (TAM41, YGR046W, P53230); Protein UPS1, mitochondrial (UPS1, YLR193C, Q05776); Lysophosphatidic acid:oleoyl-CoA acyltransferase 1 (LOA1, YPR139C, Q06508); Mitochondrial distribution and morphology protein 12 (MDM12, YOL009C, Q92328)

## Metabolites
Coenzyme A; Glycerol 3-phosphate; Pyrophosphate; LPA(16:0/0:0); Cytidine triphosphate; Palmityl-CoA; Dihydroxyacetone phosphate; Cytidine monophosphate; NADPH; NADP; hexadec-2-enoyl-CoA; palmitoyl-CoA; hydron; water; phosphate; PA(16:0/16:1(9Z)); CL(10:0/15:0/22:1(11Z)/25:0); 1-MLCL(0:0/16:0/16:0/16:0); 2-MLCL(16:0/16:0/16:0/0:0); CDP-DG(10:0/15:0); CDP-DG(16:0/16:0); PA(10:0/15:0); PGP(16:0/16:0); PG(16:0/16:0); Glycerone phosphate

## Reactions of these enzymes among the pathway's metabolites
1. CDP-DG(16:0/16:0) + Glycerol 3-phosphate => PGP(16:0/16:0) + hydron + Cytidine monophosphate; enzyme: CDP-diacylglycerol--glycerol-3-phosphate 3-phosphatidyltransferase (PGS1)
2. PGP(16:0/16:0) + water => phosphate + PG(16:0/16:0); enzyme: Phosphatidylglycerophosphatase GEP4, mitochondrial (GEP4)
3. PG(16:0/16:0) + CDP-DG(16:0/16:0) => Cytidine monophosphate + Hydrogen Ion + CL(10:0/15:0/22:1(11Z)/25:0); enzyme: Cardiolipin synthase (CRD1)
4. CL(10:0/15:0/22:1(11Z)/25:0) => 1-MLCL(0:0/16:0/16:0/16:0); enzyme: Cld1p (N1P9W4)
5. PA(10:0/15:0) + Hydrogen Ion + Cytidine triphosphate => Pyrophosphate + CDP-DG(10:0/15:0); enzyme: Phosphatidate cytidylyltransferase (CDS1), Phosphatidate cytidylyltransferase, mitochondrial (TAM41)
6. CDP-DG(10:0/15:0) + Glycerol 3-phosphate => PGP(16:0/16:0) + Hydrogen Ion + Cytidine monophosphate; enzyme: CDP-diacylglycerol--glycerol-3-phosphate 3-phosphatidyltransferase (PGS1)
7. 2-MLCL(16:0/16:0/16:0/0:0) => CL(10:0/15:0/22:1(11Z)/25:0); enzyme: Taz1p (N1NWI7)